Intracellular demand in an organism or community that the file does not name
Subsystem of iJN678_acetate (SBGlab/PROMICON), a genome-scale metabolic model of an organism or community that the file does not name. It holds 4 reactions.
The model file names no subsystems; reactions are grouped by the subsystem or pathway that their identifiers have in BiGG, VMH, KEGG or MetaCyc, so a group may be only a fragment of its pathway.

Boundary reactions, cytosol, leaves the system: PHB granule; Cyanophycin (multi-Larginyl-poli [L--aspartic acid]) polimer (n+2); DNA 5-methylcytosine; 5-Methylthio-5-deoxy-D-ribulose 1-phosphate.